Polaromonas sp. JS666 SEED model (ModelSEED/ProjectNotebooks): Glycolysis and Gluconeogenesis
Organism: Polaromonas sp. JS666
5 reactions and 6 genes.

- NAD + Phosphate + Glyceraldehyde3-phosphate <-> NADH + 1,3-Bisphospho-D-glycerate in the cytosol. D-Glyceraldehyde-3-phosphate:NAD+ oxidoreductase(phosphorylating) (EC 1.2.1.12), encoded by peg.5057.
- ATP + H+ + 3-Phosphoglycerate <-> ADP + 1,3-Bisphospho-D-glycerate in the cytosol. ATP:3-phospho-D-glycerate 1-phosphotransferase (EC 2.7.2.3), encoded by peg.5263.
- 2-Phospho-D-glycerate <-> H2O + Phosphoenolpyruvate in the cytosol. 2-Phospho-D-glycerate hydro-lyase (EC 4.2.1.11), encoded by peg.4778.
- H2O + D-fructose-1,6-bisphosphate -> Phosphate + H+ + D-fructose-6-phosphate in the cytosol. D-Fructose-1,6-bisphosphate 1-phosphohydrolase (EC 3.1.3.11), encoded by peg.179.
- 2-Phospho-D-glycerate <-> 3-Phosphoglycerate in the cytosol. 2-Phospho-D-glycerate 2,3-phosphomutase (EC 5.4.2.1), encoded by (peg.3047) or (peg.4157).

Genes: peg.5057, peg.4778, peg.179, peg.3047, peg.4157, peg.5263